Glyoxylate and dicarboxylate metabolism in Escherichia coli P0299917 2
Subsystem of AGORA2 Escherichia coli P0299917 2, a genome-scale metabolic model of Escherichia coli P0299917 2, version 2.01. It holds 17 reactions and 25 genes.

1. Formate Dehydrogenase (FDH), EC 1.2.1.2
   Formate + NAD+ → CO2 + NADH  (cytosol)
   Genes: ECP02999172_RS09200 or (ECP02999172_RS09190 or ECP02999172_RS09185) or ECP02999172_RS09195 or ECP02999172_RS09355 or ECP02999172_RS22265 or ECP02999172_RS22255 or ECP02999172_RS22260 or ECP02999172_RS22275

2. Glycolaldehyde dehydrogenase (GCALDDr), EC 1.2.1.21
   glycolaldehyde + H2O + NAD+ ⇌ glycolate + 2 H+ + NADH  (cytosol)
   Genes: ECP02999172_RS08655

3. Glycolate oxidase (GLYCTO1), EC 1.1.3.15
   glycolate + O2 → glyoxylate + Hydrogen peroxide  (cytosol)
   Genes: unknown gene and ECP02999172_RS17080

4. glyoxalate carboligase (GLXCL), EC 4.1.1.47
   2 glyoxylate + H+ → 2-Hydroxy-3-oxopropanoate + CO2  (cytosol)
   Genes: ECP02999172_RS02835

5. hydroxypyruvate isomerase (HPYRI), EC 5.3.1.22
   3-hydroxypyruvate ⇌ 2-Hydroxy-3-oxopropanoate  (cytosol)
   Genes: ECP02999172_RS02840 or ECP02999172_RS15645

6. tartronate semialdehyde reductase irreversible (TRSAR)
   2-Hydroxy-3-oxopropanoate + H+ + NADH → D-glycerate + NAD+  (cytosol)
   Genes: ECP02999172_RS02845 or ECP02999172_RS17905

7. tartronate semialdehyde reductase, NADP (TRSARry), EC 1.1.1.60
   2-Hydroxy-3-oxopropanoate + H+ + NADPH ⇌ D-glycerate + NADP+  (cytosol)
   Genes: ECP02999172_RS17905 or ECP02999172_RS02845

8. Glyoxylate synthase, reversible (GLXS), EC 2.3.3.9
   CoA + H+ + L-malate ⇌ Acetyl-CoA + glyoxylate + H2O  (cytosol)
   Genes: 1116048.3.3355_45.peg or 1116048.3.4496_44.peg

9. Glycolate oxidase (GLYCTO2), EC 1.1.3.15
   glycolate + Ubiquinone-8 → glyoxylate + Ubiquinol-8  (cytosol)
   Genes: ECP02999172_RS17080 and ECP02999172_RS17070 and ECP02999172_RS17075

10. Glycolate oxidase (GLYCTO3), EC 1.1.3.15
   glycolate + Menaquinone 8 → glyoxylate + Menaquinol 8  (cytosol)
   Genes: ECP02999172_RS17075 and ECP02999172_RS17070 and ECP02999172_RS17080

11. Glycolate oxidase (GLYCTO4), EC 1.1.3.15
   2-Demethylmenaquinone 8 + glycolate → 2-Demethylmenaquinol 8 + glyoxylate  (cytosol)
   Genes: ECP02999172_RS17075 and ECP02999172_RS17080 and ECP02999172_RS17070

12. lacaldehyde reductase (S-propane-1,2-diol forming) (LCARS), EC 1.1.1.77
   H+ + (S)-lactaldehyde + NADH ⇌ (S)-propane-1,2-diol + NAD+  (cytosol)
   Genes: ECP02999172_RS15955

13. Phosphoglycolate Phosphatase (PGLYCP), EC 3.1.3.18
   2-phosphonatoglycolate(3-) + H2O → glycolate + phosphate  (cytosol)
   Genes: ECP02999172_RS18975

14. (R,R)-tartrate carboxy-lyase (D-glycerate-forming), irreversible (TARCGLYLi)
   H+ + L-tartrate → CO2 + D-glycerate  (cytosol)
   Genes: ECP02999172_RS10955 and ECP02999172_RS10955

15. L(+)-tartrate dehydratase (TARTD), EC 4.2.1.32
   L-tartrate → H2O + Oxaloacetate  (cytosol)
   Genes: ECP02999172_RS17580 or ECP02999172_RS17575

16. tartrate dehydrogenase (TARTRDH), EC 1.1.1.93
   NAD+ + L-tartrate ⇌ H+ + NADH + Oxaloglycolate  (cytosol)
   Genes: ECP02999172_RS10955 and ECP02999172_RS10955

17. meso-Tartaric acid:NAD+ oxidoreductase (TARTRDH2), EC 1.1.1.93
   NAD+ + meso-Tartrate ⇌ H+ + NADH + Oxaloglycolate  (cytosol)
   Genes: ECP02999172_RS10955 and ECP02999172_RS10955